One subsystem of AGORA2 Escherichia coli KTE226, a genome-scale metabolic model of Escherichia coli KTE226, version 2.01: 47 reactions and 76 genes.

1. 1-Pyrroline-4-hydroxy-2-carboxylate aminohydrolase (decyclizing), EC 3.5.4.22
   1-Pyrroline-4-hydroxy-2-carboxylate + H2O + H+ <-> 2,5-Dioxopentanoate + Ammonium  (cytosol)
   Genes: A17Q_RS18165
   MetaNetX MNXR93752

2. 5-deoxyadenosine nuclosidase
   5-Deoxyadenosine + H2O -> 5-deoxyribose + Adenine  (cytosol)

3. Trans-aconitate methyltransferase, EC 2.1.1.144
   trans-Aconitate + S-Adenosyl-L-methionine -> E-3-carboxy-2-pentenedioate 6-methyl ester + S-Adenosyl-L-homocysteine  (cytosol)
   Genes: WP_001286540.1 or A17Q_RS12715
   MetaNetX MNXR441

4. S-Adenosyl-L-methionine:[myelin-basic-protein]-arginine N-omega methyltransferase
   S-Adenosyl-L-methionine + [Myeline basic protein] L-arginine <-> S-Adenosyl-L-homocysteine + H+ + [Myeline basic protein] N(omega)-methyl-L-arginine  (cytosol)
   Genes: WP_000096035.1

5. acetylornithine transaminase, EC 2.6.1.11
   N(2)-acetyl-L-ornithine + 2-Oxoglutarate <-> 2-acetamido-5-oxopentanoate + L-glutamate  (cytosol)
   Genes: 1181772.3.4494_7.peg
   MetaNetX MNXR30610

6. glutamate 5-kinase, EC 2.7.2.11
   ATP + L-glutamate -> ADP + L-Glutamate 5-phosphate  (cytosol)
   Genes: 1181772.3.345.peg
   MetaNetX MNXR32778

7. Glutamate-5-semialdehyde dehydrogenase, reversible, EC 1.2.1.41
   L-Glutamate 5-phosphate + H+ + NADPH <-> L-Glutamate 5-semialdehyde + NADP+ + phosphate  (cytosol)
   Genes: 1181772.3.346.peg
   MetaNetX MNXR2454

8. ornithine transacetylase, EC 2.3.1.35
   N(2)-acetyl-L-ornithine + L-glutamate <-> N-acetyl-L-glutamate(2-) + Ornithine  (cytosol)
   Genes: 1181772.3.4493_17.peg
   MetaNetX MNXR32051

9. acetylglutamate kinase, EC 2.7.2.8
   N-acetyl-L-glutamate(2-) + ATP -> N-acetyl-L-gamma-glutamyl phosphate(3-) + ADP  (cytosol)
   Genes: (WP_001339391.1 or A17Q_RS21140) or (A17Q_RS21140 or WP_001339391.1)
   MetaNetX MNXR382

10. L-Arginine:glycine amidinotransferase
   4-Aminobutanoate + L-arginine <-> 4-Guanidinobutanoate + Ornithine  (cytosol)
   Genes: A17Q_RS21200 or A17Q_RS22990 or A17Q_RS07590 or A17Q_RS16435

11. 4-Guanidinobutanoate amidinohydrolase
   4-Guanidinobutanoate + H2O <-> 4-Aminobutanoate + Urea  (cytosol)
   Genes: WP_001443227.1 or A17Q_RS18445

12. Adenosylmethionine Decarboxylase, EC 4.1.1.50
   S-Adenosyl-L-methionine + H+ -> S-Adenosylmethioninamine + CO2  (cytosol)
   Genes: A17Q_RS22430
   Rhea 15984; KEGG R00178; MetaNetX MNXR95455

13. allophanate hydrolase, EC 3.5.1.54
   Allophanate + H2O + 3 H+ -> 2 CO2 + 2 Ammonium  (cytosol)
   Genes: A17Q_RS16955 and A17Q_RS16950
   MetaNetX MNXR81667

14. amidase, EC 3.5.1.4
   4-Guanidinobutanamide + H2O -> 4-Guanidinobutanoate + Ammonium  (cytosol)
   Genes: A17Q_RS18830
   MetaNetX MNXR81677

15. amidase, EC 3.5.1.4
   H2O + 2-Phenylacetamide -> Ammonium + phenylacetate  (cytosol)
   Genes: A17Q_RS18830
   MetaNetX MNXR81678

16. amidase, EC 3.5.1.4
   Acetamide + H2O -> Acetate + Ammonium  (cytosol)
   Genes: A17Q_RS18830
   MetaNetX MNXR81680

17. amidase, EC 3.5.1.4
   Acrylamide + H2O -> acrylate + Ammonium  (cytosol)
   Genes: A17Q_RS18830
   MetaNetX MNXR81681

18. Arginine deiminase, EC 3.5.3.6
   L-arginine + H2O -> L-citrulline + Ammonium  (cytosol)
   Genes: (A17Q_RS19545 or WP_001346533.1) or (WP_001346533.1 or A17Q_RS19545)
   MetaNetX MNXR81722

19. arginine decarboxylase, EC 4.1.1.19
   L-arginine + H+ -> agmatinium(2+) + CO2  (cytosol)
   Genes: A17Q_RS20215 or A17Q_RS05470 or (WP_000978663.1 or WP_001295380.1)
   MetaNetX MNXR778

20. agmatinase, EC 3.5.3.11
   agmatinium(2+) + H2O -> Putrescine + Urea  (cytosol)
   Genes: WP_000105562.1 or A17Q_RS05480
   MetaNetX MNXR558

21. Spermidine:putrescine 4-aminobutyltransferase
   Putrescine + Spermidine <-> trimethylenediaminium + Homospermidine  (cytosol)
   Genes: WP_000197205.1 or A17Q_RS21260

22. Putrescine:putrescine 4-aminobutyltransferase (ammonia-forming)
   2 Putrescine <-> Homospermidine + Ammonium  (cytosol)
   Genes: A17Q_RS21260 or WP_000197205.1

23. Putrescine Transaminase, EC 2.6.1.29
   2-Oxoglutarate + Putrescine -> 4-Aminobutanal + L-glutamate  (cytosol)
   Genes: A17Q_RS04155 or WP_032140966.1
   MetaNetX MNXR32288

24. Arginine racemase
   L-arginine <-> D-arginine  (cytosol)
   Genes: A17Q_RS00175 or A17Q_RS08075

25. Arginine succinyltransferase, EC 2.3.1.109
   L-arginine + Succinyl-CoA -> CoA + H+ + N2-Succinyl-L-arginine  (cytosol)
   Genes: WP_000989440.1 or A17Q_RS11495
   MetaNetX MNXR879

26. Succinylarginine dihydrolase, EC 2.6.1.69
   2 H2O + 2 H+ + N2-Succinyl-L-arginine -> CO2 + 2 Ammonium + N2-Succinyl-L-ornithine  (cytosol)
   Genes: (A17Q_RS11505 or WP_000994986.1) or (WP_001346533.1 or A17Q_RS19545)
   MetaNetX MNXR84149

27. Succinylornithine transaminase, EC 2.6.1.81
   2-Oxoglutarate + N2-Succinyl-L-ornithine -> L-glutamate + N2-Succinyl-L-glutamate 5-semialdehyde  (cytosol)
   Genes: A17Q_RS11490
   MetaNetX MNXR32423

28. Succinylglutamic semialdehyde dehydrogenase, EC 1.2.1.71
   H2O + NAD+ + N2-Succinyl-L-glutamate 5-semialdehyde -> 2 H+ + NADH + N2-Succinyl-L-glutamate  (cytosol)
   Genes: A17Q_RS11500
   MetaNetX MNXR4831

29. Succinylglutamate desuccinylase, EC 3.5.1.96
   H2O + N2-Succinyl-L-glutamate -> L-glutamate + Succinate  (cytosol)
   Genes: (WP_000368521.1 or A17Q_RS11510) or (A17Q_RS11510 or WP_000368521.1)
   MetaNetX MNXR32394

30. Carbamate kinase, EC 2.7.2.2
   ATP + CO2 + Ammonium <-> ADP + Carbamoyl phosphate + 2 H+  (cytosol)
   Genes: A17Q_RS18500 or A17Q_RS00305 or A17Q_RS19550 or WP_000240546.1 or WP_000428627.1 or WP_000855367.1 or WP_000037984.1 or WP_000661611.1 or A17Q_RS17670
   MetaNetX MNXR81878

31. N-acetylornithine carbamoyltransferase, EC 2.1.3.9
   N(2)-acetyl-L-ornithine + Carbamoyl phosphate -> N-Acetyl-L-citrulline + phosphate  (cytosol)
   Genes: A17Q_RS05490 or A17Q_RS07585 or A17Q_RS00330 or WP_000098601.1 or WP_001088087.1 or WP_000087285.1
   MetaNetX MNXR8742

32. Creatinine iminohydrolase
   creatinine + H2O + H+ <-> N-Methylhydantoin + Ammonium  (cytosol)
   Genes: WP_001176294.1 or A17Q_RS13550

33. L-Erythro-4-Hydroxyglutamate:2-Oxoglutarate Aminotransferase, EC 2.6.1.1
   2-Oxoglutarate + erythro-4-hydroxy-L-glutamate(1-) -> 4-hydroxy-2-oxoglutarate(2-) + L-glutamate  (cytosol)
   Genes: WP_000462701.1 or A17Q_RS15940
   MetaNetX MNXR33771

34. 2-dehydro-3-deoxy-phosphogluconate aldolase, EC 4.1.2.14
   4-hydroxy-2-oxoglutarate(2-) <-> glyoxylate + Pyruvate  (cytosol)
   Genes: (A17Q_RS11005 and A17Q_RS11005) or A17Q_RS11005
   MetaNetX MNXR1487

35. gamma-glutamyl-gamma aminobutyric acid dehydrogenase, EC 1.2.1.-
   gamma-glutamyl-gamma-butyraldehyde + H2O + NADP+ <-> gamma-glutamyl-gamma aminobutyric acid + 2 H+ + NADPH  (cytosol)
   Genes: A17Q_RS02420 or WP_001289179.1 or WP_000799949.1
   MetaNetX MNXR2598

36. Gamma-glutamyl-gamma aminobutyric acid dehydrogenase, NAD, EC 1.2.1.-
   gamma-glutamyl-gamma-butyraldehyde + H2O + NAD+ <-> gamma-glutamyl-gamma aminobutyric acid + 2 H+ + NADH  (cytosol)
   Genes: A17Q_RS02420 or WP_001289179.1 or WP_000799949.1
   MetaNetX MNXR85589

37. methylthioadenosine nucleosidase, EC 3.2.2.16
   5-Methylthioadenosine + H2O -> 5-Methylthio-D-ribose + Adenine  (cytosol)
   Genes: A17Q_RS22230 and A17Q_RS22230
   MetaNetX MNXR3638

38. 5-methylthioribose kinase, EC 2.7.1.100
   5-Methylthio-D-ribose + ATP -> 5-Methylthio-5-deoxy-D-ribose 1-phosphate + ADP + H+  (cytosol)
   Genes: A17Q_RS09810 or WP_000132325.1
   MetaNetX MNXR3651

39. 5-Methylthioribose-1-Phosphate Isomerase, EC 5.3.1.23
   5-Methylthio-5-deoxy-D-ribose 1-phosphate <-> 5-Methylthio-5-deoxy-D-ribulose 1-phosphate  (cytosol)
   Genes: A17Q_RS09805 or WP_001022015.1
   Rhea 19992; KEGG R04420; MetaNetX MNXR101759

40. L-ProlineNADP+ 5-oxidoreductase, EC 1.5.1.2
   NADP+ + L-proline <-> 1-Pyrroline-5-carboxylate + 2 H+ + NADPH  (cytosol)
   Genes: A17Q_RS18295 or WP_001304841.1
   MetaNetX MNXR7299

41. L-ProlineNAD+ 5-Oxidoreductase, EC 1.5.1.2, 1.5.99.8
   NAD+ + L-proline -> 1-Pyrroline-5-carboxylate + 2 H+ + NADH  (cytosol)
   Genes: WP_001304841.1 or A17Q_RS18295
   Rhea 14108; KEGG R01248; MetaNetX MNXR102303

42. Proline Dehydrogenase, EC 1.5.-.-, 1.5.99.8
   FAD + L-proline -> 1-Pyrroline-5-carboxylate + FADH2 + H+  (cytosol)
   Genes: A17Q_RS15590
   KEGG R10507; MetaNetX MNXR103187

43. Proline dehydrogenase (trans-4-Hydroxy-L-proline), EC 1.5.99.8
   trans-4-hydroxy-L-proline + FAD <-> L-1-Pyrroline-3-hydroxy-5-carboxylate + FADH2 + H+  (cytosol)
   Genes: A17Q_RS15590
   MetaNetX MNXR85051

44. Glutathionylspermidine amidase, EC 3.5.1.78
   Glutathionylspermidine + H2O -> Reduced glutathione + Spermidine  (cytosol)
   Genes: A17Q_RS04640
   MetaNetX MNXR2822

45. Glutathionylspermidine synthetase, EC 6.3.1.8
   ATP + Reduced glutathione + Spermidine -> ADP + Glutathionylspermidine + H+ + phosphate  (cytosol)
   Genes: A17Q_RS04640
   MetaNetX MNXR2823

46. Spermidine acetyltransferase, EC 2.3.1.57
   Acetyl-CoA + Spermidine -> N(1)-acetylspermidinium(2+) + CoA + H+  (cytosol)
   Genes: A17Q_RS12310 or WP_001138584.1
   MetaNetX MNXR104491

47. Spermidine acetyltransferase (N8), EC 2.3.1.57, 2.6.1.29
   Acetyl-CoA + Spermidine -> CoA + H+ + N(8)-acetylspermidinium(2+)  (cytosol)
   Genes: A17Q_RS12310 or WP_001138584.1
   MetaNetX MNXR104492

Genes: A17Q_RS18165, WP_001443227.1, A17Q_RS18445, WP_001339391.1, A17Q_RS21140, A17Q_RS05490, A17Q_RS07585, A17Q_RS00330, WP_000098601.1, WP_001088087.1, WP_000087285.1, WP_001286540.1, A17Q_RS12715, 1181772.3.4494_7.peg, A17Q_RS22430, WP_000105562.1, A17Q_RS05480, A17Q_RS16955, A17Q_RS16950, A17Q_RS18830, A17Q_RS21200, A17Q_RS22990, A17Q_RS07590, A17Q_RS16435, A17Q_RS19545, WP_001346533.1, A17Q_RS20215, A17Q_RS05470, WP_000978663.1, WP_001295380.1, A17Q_RS00175, A17Q_RS08075, WP_000989440.1, A17Q_RS11495, A17Q_RS18500, A17Q_RS00305, A17Q_RS19550, WP_000240546.1, WP_000428627.1, WP_000855367.1, WP_000037984.1, WP_000661611.1, A17Q_RS17670, WP_001176294.1, A17Q_RS13550, A17Q_RS11005, WP_000462701.1, A17Q_RS15940, 1181772.3.346.peg, A17Q_RS02420, WP_001289179.1, WP_000799949.1, 1181772.3.345.peg, A17Q_RS04640, WP_000096035.1, A17Q_RS22230, A17Q_RS09805, WP_001022015.1, A17Q_RS09810, WP_000132325.1, 1181772.3.4493_17.peg, A17Q_RS18295, WP_001304841.1, A17Q_RS15590, WP_000197205.1, A17Q_RS21260, A17Q_RS04155, WP_032140966.1, A17Q_RS11505, WP_000994986.1, WP_000368521.1, A17Q_RS11510, A17Q_RS11500, A17Q_RS11490, A17Q_RS12310, WP_001138584.1

Subsystem: Arginine and proline metabolism